One subsystem of AGORA2 Bifidobacterium breve MCC 1128, a genome-scale metabolic model of Bifidobacterium breve MCC 1128, version 2.01: 15 reactions and 15 genes.

- N,N-diacetylchitobiose + Water <=> 2 N-acetyl-D-glucosamine in the cytosol. Hexosaminidase (EC 3.2.1.52), encoded by BBM1128_RS03930 or BBM1128_RS10995.
- N-acetyl-D-glucosamine <=> N-acetyl-D-mannosamine in the cytosol. N-Acetylglucosamine 2-Epimerase (EC 5.1.3.8), encoded by BBM1128_RS00005.
- N-acetyl-D-mannosamine + ATP => N-acetyl-D-mannosamine 6-phosphate(2-) + ADP + proton in the cytosol. N-Acetyl-D-Mannosamine Kinase (EC 2.7.1.60), encoded by BBM1128_RS09045 or BBM1128_RS05715.
- N-acetyl-D-mannosamine 6-phosphate(2-) <=> N-acetyl-D-glucosamine 6-phosphate(2-) in the cytosol. N-acetylmannosamine 6-phosphate epimerase (EC 5.1.3.9), encoded by BBM1128_RS09040.
- N-acetyl-D-glucosamine 6-phosphate(2-) + Water => Acetate + D-Glucosamine 6-phosphate in the cytosol. N-Acetylglucosamine-6-Phosphate Deacetylase (EC 3.5.1.25), encoded by BBM1128_RS03485.
- D-Glucosamine 6-phosphate + Water => D-Fructose 6-phosphate + Ammonium in the cytosol. Glucosamine-6-Phosphate Deaminase (EC 3.5.99.6), encoded by BBM1128_RS09005 or BBM1128_RS03490.
- D-Fructose 6-phosphate + L-glutamine => D-Glucosamine 6-phosphate + L-glutamate in the cytosol. Glutamine-Fructose-6-Phosphate Transaminase (EC 2.6.1.16), encoded by BBM1128_RS06215.
- ATP + D-Galactosamine => ADP + D-galactosamine-6-phosphate in the cytosol. hexokinase (D-galactosamine:ATP), no gene assigned.
- D-galactosamine-6-phosphate + Water => Ammonium + D-Tagatose 6-phosphate in the cytosol. Galactosamine-6-phosphate deaminase, no gene assigned.
- N-Acetyl-D-glucosamine 1-phosphate + proton + UTP => Diphosphate + UDP-N-acetyl-alpha-D-glucosamine(2-) in the cytosol. UDP-N-Acetylglucosamine Diphosphorylase (EC 2.7.7.23), encoded by BBM1128_RS01020 and BBM1128_RS01020.
- UDP-N-acetyl-alpha-D-glucosamine(2-) <=> UDP-N-acetyl-D-mannosamine in the cytosol. UDP-N-acetylglucosamine 2-epimerase (EC 5.1.3.14), no gene assigned.
- UDP-N-acetyl-D-mannosamine + Undecaprenyl diphospho N-acetyl-glucosamine <=> N-Acetyl-beta-D-mannosaminyl-1,4-N-acetyl-D- glucosaminyldiphosphoundecaprenol + proton + UDP in the cytosol. beta-1,4-N-acetylmannosaminyltransferase (EC 2.4.1.187), no gene assigned.
- UDP-N-acetyl-alpha-D-glucosamine(2-) <=> UDP-N-acetyl-D-galactosamine(2-) in the cytosol. UDP-N-Acetylglucosamine 4-Epimerase (EC 5.1.3.7), encoded by BBM1128_RS09640 or BBM1128_RS04080.
- Phosphoenolpyruvate + UDP-N-acetyl-alpha-D-glucosamine(2-) <=> hydrogenphosphate + UDP-N-acetyl-3-O-(1-carboxyvinyl)-D-glucosamine in the cytosol. UDP-N-acetylglucosamine 1-carboxyvinyltransferase (EC 2.5.1.7), encoded by BBM1128_RS05060.
- UDP-D-galactose(2-) => UDP-D-galacto-1,4-furanose in the cytosol. UDPgalactopyranose mutase (EC 5.4.99.9), encoded by BBM1128_RS05195.

Genes: BBM1128_RS00005, BBM1128_RS03485, BBM1128_RS03930, BBM1128_RS10995, BBM1128_RS09040, BBM1128_RS09045, BBM1128_RS05715, BBM1128_RS09005, BBM1128_RS03490, BBM1128_RS06215, BBM1128_RS09640, BBM1128_RS04080, BBM1128_RS05060, BBM1128_RS01020, BBM1128_RS05195

Subsystem: Aminosugar metabolism